SRR9222461.asm1 (Gibbons-Lab/2021_microbiome_course_data): Amino acid metabolism: Valine, Leucine and Isoleucine biosynthesis
Organism: an organism or community that the file does not name
3 reactions and 3 genes.
The model file names no subsystems; reactions are grouped by the subsystem or pathway that their identifiers have in BiGG, VMH, KEGG or MetaCyc, so a group may be only a fragment of its pathway.

- 2-(alpha-Hydroxyethyl)thiamine diphosphate + Pyruvate -> (S)-2-Acetolactate + Thiamine diphosphate in the cytosol. Acetolactate synthase (step 2), encoded by k141_133_82 or k141_133_83.
- (S)-2-Aceto-2-hydroxybutanoate -> (R)-3-Hydroxy-3-methyl-2-oxopentanoate in the cytosol. Ketol-acid reductoisomerase, encoded by k141_133_84.
- (R)-3-Hydroxy-3-methyl-2-oxopentanoate + H+ + NADPH -> (R)-2,3-Dihydroxy-3-methylpentanoate + NADP+ in the cytosol. Ketol-acid reductoisomerase, (R)-2,3-Dihydroxy-3-methylpentanoate forming, encoded by k141_133_84.

Genes: k141_133_82, k141_133_83, k141_133_84